Pathway: Chloroalkane and chloroalkene degradation - Haloferax volcanii DS2
KEGG pathway hvo00625
Organism: Haloferax volcanii DS2 (Prokaryotes > Archaea > Methanobacteriota > Haloferax)
Genes are placed on KEGG's reference pathway by orthology. The organism may not use every step.
Class: Metabolism > Xenobiotics biodegradation and metabolism

Reactions:
- Chloroacetaldehyde => Chloroacetic acid. Chloroacetaldehyde + NAD+ + H2O <=> Chloroacetic acid + NADH + H+ (R05286, EC 1.2.1.3). Catalysed by aldehyde dehydrogenase (NAD+): aldH2 (HVO_1189), aldH1 (HVO_B0371).
- Chloroacetic acid => Glycolate. Chloroacetic acid + H2O <=> Glycolate + Hydrochloric acid (R05287, EC 3.8.1.2). Catalysed by 2-haloacid dehalogenase: hadL (HVO_2389).
- trans-3-Chloroallyl aldehyde => trans-3-Chloroacrylic acid. trans-3-Chloroallyl aldehyde + H2O <=> trans-3-Chloroacrylic acid + 2 H+ (R05237, EC 1.2.1.3). Catalysed by aldehyde dehydrogenase (NAD+): aldH2, aldH1.
- cis-3-Chloroallyl aldehyde => cis-3-Chloroacrylic acid. cis-3-Chloroallyl aldehyde + H2O <=> cis-3-Chloroacrylic acid + 2 H+ (R05238, EC 1.2.1.3). Catalysed by aldehyde dehydrogenase (NAD+): aldH2, aldH1.
